727.972 (emmamglass/PATHGENN), a genome-scale metabolic model of Haemophilus influenzae: subsystems with one or two reactions
The model file names no subsystems; reactions are grouped by the subsystem or pathway that their identifiers have in BiGG, VMH, KEGG or MetaCyc, so a group may be only a fragment of its pathway.
Identifiers like hiw:NTHI477_00420 are KEGG genes, often of other species, which seem to stand in for this genome's matching genes.

pyruvate fermentation to acetate and lactate I
1. Pyruvate Dehydrogenase, EC 1.2.1.-, 1.2.1.M10, 1.2.4.1
   NAD + CoA + Pyruvate <=> CO2 + NADH + Acetyl-CoA  (cytosol)
   Genes: hiw:NTHI477_00420 or hif:HIBPF_06070 or hin:HI1233 or spho:C3E99_02635

Sphingolipid metabolism
1. Sulfatide sulfohydrolase, EC 3.1.6.1, 3.1.6.8
   Sulfatide + H2O <=> Cerebroside + Sulfate + H+  (cytosol)
   Genes: vir:X953_15095 or brm:Bmur_0151
2. Acylneuraminyl hydrolase, EC 3.2.1.18
   5-acetamido-3,5-dideoxy-D-glycero-beta-D-galacto-non-2-ulopyranosonate + Cerebroside <=> GM4 + H2O  (cytosol)
   Genes: fcl:A4G17_07460 or ooi:A6A10_02535

Steroid hormone biosynthesis
1. Estrone 3-sulfate sulfohydrolase, EC 3.1.6.1, 3.1.6.2
   Estrone 3-sulfate + H2O => Estrone + Sulfate + H+  (cytosol)
   Genes: vir:X953_15095 or brm:Bmur_0151

enterobacterial common antigen biosynthesis
1. Udp-N-Acetyl-D-Glucosamine:Undecaprenyl-Phosphate N-Acetyl-D-Glucosamine Phosphotransferase, EC 2.7.8.33
   Undecaprenylphosphate + UDP-N-acetylglucosamine <=> UMP + Undecaprenyl diphospho N-acetyl-glucosamine  (cytosol)
   Genes: gur:Gura_3046 or hit:NTHI2025

D-Alanine metabolism
1. ALAR, EC 5.1.1.1
   L-Alanine <=> D-Alanine  (cytosol)
   Genes: hiz:R2866_1110
2. ALAALAr, EC 6.3.2.4
   ATP + 2 D-Alanine => ADP + Phosphate + H+ + Ala-Ala  (cytosol)
   Genes: hiz:R2866_1261

Biosynthesis of ansamycins
1. 1-deoxy-1-imino-D-erythrose 4-phosphate synthase, EC 2.2.1.1
   Aminofructose 6-phosphate + ribose-5-phosphate <=> Iminoerythrose 4-phosphate + Sedoheptulose7-phosphate  (cytosol)
   Genes: haeg:NCTC8502_02049 or apv:Apar_0129

Carbon fixation in photosynthetic organisms
1. Transketolase, Putative, EC 2.2.1.1
   D-fructose-6-phosphate + Glyceraldehyde3-phosphate <=> D-Erythrose4-phosphate + D-Xylulose5-phosphate  (cytosol)
   Genes: haeg:NCTC8502_02049 or apv:Apar_0129
2. Sedoheptulose 1,7-Bisphosphate D-Glyceraldehyde-3-Phosphate-Lyase, EC 4.1.2.-, 4.1.2.13
   Glycerone-phosphate + D-Erythrose4-phosphate <=> Sedoheptulose 1,7-bisphosphate  (cytosol)
   Genes: hip:CGSHiEE_00370

molybdenum cofactor biosynthesis
1. ATP:molybdopterin adenylyltransferase, EC 2.7.7.75
   Molybdopterin + ATP <=> 5'-O-{[({[(5aR,8R,9aR)-2-amino-4-oxo-6-sulfanyl-7-sulfido-3,5,5a,8,9a,10-hexahydro-4H-pyrano[3,2-g]pteridin-8-yl]methoxy}phosphinato)oxy]phosphinato}adenosine + PPi  (cytosol)
   Genes: hit:NTHI0454 or rpne:NCTC8284_03738
2. Adenylyl-Molybdopterin:Molybdate Molybdate Transferase (Amp-Forming), EC 2.10.1.1
   Molybdate + 5'-O-{[({[(5aR,8R,9aR)-2-amino-4-oxo-6-sulfanyl-7-sulfido-3,5,5a,8,9a,10-hexahydro-4H-pyrano[3,2-g]pteridin-8-yl]methoxy}phosphinato)oxy]phosphinato}adenosine + H+ <=> Mo-molybdopterin + H2O + AMP  (cytosol)
   Genes: aai:AARI_04680 or masw:AM586_22585 or iva:Isova_2221 or asr:WL1483_2535 or hic:NTHIC486_01260

Limonene and pinene degradation
1. 4-isopropenyl-7-methyloxepan-2-one lactonohydrolase, EC 3.1.1.83
   (4S,7R)-4-Isopropenyl-7-methyl-2-oxo-oxepanone + H2O => (3S)-6-Hydroxy-3-isopropenyl-heptanoate + H+  (cytosol)
   Genes: kphy:AOZ06_24390 or lmoi:VV02_08280

Caprolactam degradation
1. epsilon-Caprolactone lactonohydrolase, EC 3.1.1.-, 3.1.1.17
   2-Oxepanone + H2O => 6-Hydroxyhexanoate + H+  (cytosol)
   Genes: kphy:AOZ06_24390 or lmoi:VV02_08280

Styrene degradation
1. Acrylamidase, EC 3.5.1.4
   Acrylamide + H2O => Acrylate + NH3  (cytosol)
   Genes: lagg:B0E33_10030

Kdo transfer to lipid IVA III (Chlamydia)
1. Cmp-3-Deoxy-D-Manno-Oct-2-Ulosonate:(Kdo)2-Lipid Iva 3-Deoxy-D-Manno-Oct-2-Ulosonate Transferase [(2->8) Glycosidic Bond-Forming], EC 2.4.99.14
   CMP-KDO + kdo2-lipid iva <=> Kdo3-lipid IVA + CMP + H+  (cytosol)
   Genes: hor:Hore_18890 or hif:HIBPF_16270 or hhl:Halha_2401

Butanoate metabolism
1. Butanoyl-CoA:acetate CoA-transferase, EC 2.8.3.8
   Butyryl-CoA + Acetate <=> Butyrate + Acetyl-CoA  (cytosol)
   Genes: hit:NTHI0935 or hit:NTHI0934
2. RXN-8889, EC 2.8.3.-
   4-Hydroxybutanoate + Acetyl-CoA <=> 4-Hydroxybutyryl-CoA + Acetate  (cytosol)
   Genes: arf:AR1Y2_2846

Lysine degradation
1. Butanoyl-CoA:acetoacetate CoA-transferase, EC 2.8.3.9
   Acetoacetate + Butyryl-CoA <=> Acetoacetyl-CoA + Butyrate  (cytosol)
   Genes: hit:NTHI0935 or hit:NTHI0934
2. L-Lysine 2,3-aminomutase, EC 5.4.3.2
   L-Lysine <=> L-beta-Lysine  (cytosol)
   Genes: pbs:Plabr_0677

Glycosphingolipid biosynthesis - ganglio series
1. N-Acetyl-D-galactosaminyl-(N-acetylneuraminyl)-D-galactosyl-D- glucosylceramide N-acetylhexosaminohydrolase, EC 3.2.1.52
   GM2 + H2O <=> N-Acetyl-beta-D-galactosamine + GM3  (cytosol)
   Genes: gdj:Gdia_1396

Cyanoamino acid metabolism
1. (R)-Prunasin beta-D-glucohydrolase, EC 3.2.1.118
   H2O + (R)-Prunasin <=> Mandelonitrile + ALPHA-D-GLUCOSE  (cytosol)
   Genes: noa:BKM31_32915 or now:GBF35_11770
2. amygdalin beta-glucosidase, EC 3.2.1.117
   (R)-Prunasin + ALPHA-D-GLUCOSE <=> (R)-Amygdalin + H2O  (cytosol)
   Genes: noa:BKM31_32915 or now:GBF35_11770

Phenylpropanoid biosynthesis
1. Beta-D-Glucosyl-2-Coumarinate Glucohydrolase, EC 3.2.1.21
   beta-D-Glucosyl-2-coumarinate + H2O <=> beta-D-Glucose + 2-Coumarinate  (cytosol)
   Genes: noa:BKM31_32915 or now:GBF35_11770

ribose phosphorylation
1. D-Ribose Pyranase, EC 5.-.-.-, 5.4.99.-, 5.4.99.62
   Ribose <=> beta-D-Ribofuranose  (cytosol)
   Genes: hiq:CGSHiGG_05765

Lipoic acid metabolism
1. octanoyl-[acp]:protein N6-octanoyltransferase, EC 2.3.1.181
   Apoprotein + Octanoyl-ACP <=> Protein N6-(octanoyl)lysine + H+ + ACP  (cytosol)
   Genes: hit:NTHI0034

beta-Alanine metabolism
1. 3-Hydroxypropionyl-CoA hydro-lyase, EC 4.2.1.116, 4.2.1.17
   3-Hydroxypropanoyl-CoA <=> Acrylyl-CoA + H2O  (cytosol)
   Genes: dex:HWD60_13890
2. Malonyl-CoA Decarboxylase, EC 4.1.1.9
   H+ + Malonyl-CoA => CO2 + Acetyl-CoA  (cytosol)
   Genes: sme:SMa0151

unsaturated, even numbered fatty acid beta-oxidation
1. Atech2, EC 4.2.1.119, 4.2.1.17, 4.2.1.55
   3-Hydroxybutanoyl-CoA <=> H2O + Crotonyl-CoA  (cytosol)
   Genes: dex:HWD60_13890

superpathway of cytosolic glycolysis (plants), pyruvate dehydrogenase and TCA cycle
1. 2-Oxoglutarate dehydrogenase complex, EC 1.2.1.M9, 1.2.4.2, 1.8.1.4
   NAD + CoA + 2-Oxoglutarate <=> NADH + CO2 + Succinyl-CoA  (cytosol)
   Genes: hif:HIBPF_05790 or hif:HIBPF_06070 or spho:C3E99_02635 or hif:HIBPF_05800

mannosylfructose biosynthesis
1. GDP-mannose: D-fructose-6-phosphate 2-alpha-D-mannosyltransferase, EC 2.4.1.246
   GDP-mannose + 6-O-phosphonato-beta-D-fructofuranose <=> Mannosylfructose 6-phosphate + GDP  (cytosol)
   Genes: mey:TM49_21055

base-degraded thiamine salvage
1. 4-amino-5-aminomethyl-2-methylpyrimidine aminohydrolase, EC 3.5.99.2
   NH3 + Toxopyrimidine => (4-amino-2-methylpyrimidin-5-yl)methanaminium + H2O + H+  (cytosol)
   Genes: hia:H733_0251

cyanate degradation
1. Carbonic acid hydro-lyase, EC 4.2.1.1
   H+ + H2CO3 <=> H2O + CO2  (cytosol)
   Genes: hin:HI1301

C5-Branched dibasic acid metabolism
1. Itaconate--CoA ligase (ADP-forming), EC 6.2.1.5
   Itaconate + ATP + CoA <=> Itaconyl-CoA + ADP + Phosphate  (cytosol)
   Genes: hiu:HIB_13550 or hiz:R2866_1207

Toluene degradation
1. Toluene,NADPH:oxogen oxidoreductase (2-hydroxylating), EC 1.14.13.7
   Toluol + NADPH + O2 + H+ => o-Cresol + H2O + NADP  (cytosol)
   Genes: aql:BXU06_12775
2. o-Cresol,NADPH:oxogen oxidoreductase (2-hydroxylating), EC 1.14.13.7
   NADPH + O2 + H+ + o-Cresol => 3-Methylcatechol + H2O + NADP  (cytosol)
   Genes: aql:BXU06_12775

Naphthalene degradation
1. Alcohol:Nad+ Oxidoreductase, EC 1.1.1.1
   (2-Naphthyl)methanol + NAD <=> 2-Naphthaldehyde + NADH + H+  (cytosol)
   Genes: hiq:CGSHiGG_03525
2. 1-Hydroxymethylnaphthalene:Nad+ Oxidoreductase, EC 1.1.1.1
   1-Naphthalenemethanol + NAD <=> 1-Naphthaldehyde + NADH + H+  (cytosol)
   Genes: hiq:CGSHiGG_03525

Tyrosine metabolism
1. 3,4-Dihydroxyphenylglycolaldehyde Reductase, EC 1.1.1.1
   3,4-Dihydroxymandelaldehyde + NADH + H+ <=> 3,4-Dihydroxyphenylethyleneglycol + NAD  (cytosol)
   Genes: hiq:CGSHiGG_03525

Retinol metabolism
1. Retinol Dehydrogenase, EC 1.1.1.1, 1.1.1.105
   Retinol + NAD <=> Retinal + NADH + H+  (cytosol)
   Genes: hiq:CGSHiGG_03525

Xylene degradation
1. 2-Hydroxy-5-Methyl-Cis,Cis-Muconate 2-Oxo-5-Methyl-Cis-Muconate Isomerase, EC 5.3.2.-
   2-Hydroxy-5-methyl-cis,cis-muconate <=> 2-Oxo-5-methyl-cis-muconate  (cytosol)
   Genes: byi:BYI23_B008580

superpathway of seleno-compound metabolism
1. O3-Acetyl-L-serine acetate-lyase (adding hydrogen sulfide), EC 2.5.1.47
   O-Acetyl-L-serine + Selenide <=> Selenocysteine + Acetate  (cytosol)
   Genes: thap:FNC98_15825 or hit:NTHI1269 or pfla:Pflav_073950

Taurine and hypotaurine metabolism
1. Acetate Kinase (Ec:2.7.2.1), EC 2.7.2.15
   ATP + Acetate <=> Acetylphosphate + ADP  (cytosol)
   Genes: hiu:HIB_13620
2. Acetyl-Coa:Phosphate Acetyltransferase, EC 2.3.1.8
   Phosphate + Acetyl-CoA <=> CoA + Acetylphosphate  (cytosol)
   Genes: hiu:HIB_13610

citrate lyase activation
1. Atp:3'-Dephospho-Coa 5-Triphosphoribosyltransferase, EC 2.4.2.52, 2.7.8.25
   ATP + Dephospho-CoA <=> 2'-(5''-triphosphoribosyl)-3'-dephospho-CoA + Adenine  (cytosol)
   Genes: hie:R2846_0626

Synthesis and degradation of ketone bodies
1. Succinyl-Coa:Acetoacetate Coa-Transferase, EC 2.8.3.5
   Acetoacetate + Succinyl-CoA <=> Succinate + Acetoacetyl-CoA  (cytosol)
   Genes: bfv:C628_06315

Inositol phosphate metabolism
1. 1D-myo-Inositol 1-phosphate phosphohydrolase, EC 3.1.3.25
   Inositol 1-phosphate + H2O => L-Inositol + Phosphate  (cytosol)
   Genes: hil:HICON_04630
2. 1D-myo-Inositol 4-phosphate phosphohydrolase, EC 3.1.3.25
   Inositol 4-phosphate + H2O => Phosphate + L-Inositol  (cytosol)
   Genes: hil:HICON_04630

Biosynthesis of unsaturated fatty acids
1. rxn07573, EC 1.1.1.-
   3-Oxostearoyl-CoA + NADPH + H+ <=> 3-Hydroxystearoyl-CoA + NADP  (cytosol)
   Genes: hit:NTHI0244

glycerol degradation V
1. Phosphoenolpyruvate:glycerone phosphotransferase, EC 2.7.1.121
   Glycerone + Phosphoenolpyruvate => Pyruvate + Glycerone-phosphate  (cytosol)
   Genes: cub:BJK06_17685

superpathway of (Kdo)2-lipid A biosynthesis
1. D-Arabinose-5-Phosphate Aldose-Ketose-Isomerase, EC 5.3.1.13
   D-Ribulose5-phosphate <=> D-Arabinose5-phosphate  (cytosol)
   Genes: hiz:R2866_0777

iron reduction and absorption
1. RXN-9458.ce
   2 Fe2+ [extracellular] <=> 2 Fe2+ [cytosol]

L-methionine biosynthesis IV (archaea)
1. rxn41427_c, EC 2.8.1.m
   2 Reduced-ferredoxins + 3 H+ + H2S + L-Aspartate4-semialdehyde <=> 2 Oxidized-ferredoxins + H2O + Homocysteine  (cytosol)

pyoverdine I biosynthesis
1. rxn42091_c
   2 N5-formyl-N5-hydroxy-L-ornithine + 11 ATP + L-Glutamate + L-Lysine + L-Arginine + 2 L-Serine + L-Tyrosine + 2 L-Threonine + L-2,4-Diaminobutyrate <=> ferribactin + H2O + 11 PPi + 11 AMP + 22 H+  (cytosol)
2. RXN-11126
   2 N5-formyl-N5-hydroxy-L-ornithine + L-Glutamate + L-Lysine + L-Arginine + 2 L-Serine + L-Tyrosine + 2 L-Threonine + L-2,4-Diaminobutyrate <=> ferribactin + 12 H2O  (cytosol)

L-lysine biosynthesis I
1. L-Aspartate-4-Semialdehyde Hydro-Lyase (Adding Pyruvate And Cyclizing), EC 4.2.1.52
   Pyruvate + L-Aspartate4-semialdehyde => Dihydrodipicolinate + 2 H2O + H+  (cytosol)

assimilatory sulfate reduction II
1. SULFITE-REDUCTASE-FERREDOXIN-RXN, EC 1.8.7.1
   3 H2O + H2S + 6 Oxidized-ferredoxins <=> 6 H+ + Sulfite + 6 Reduced-ferredoxins  (cytosol)

1,3-propanediol biosynthesis (engineered)
1. D-glucose transport in via proton symport
   D-Glucose [extracellular] + H+ [extracellular] <=> D-Glucose [cytosol] + H+ [cytosol]